SRR9274648.asm1 (Gibbons-Lab/2021_microbiome_course_data), a genome-scale metabolic model of an organism or community that the file does not name: subsystems with one or two reactions
The model file names no subsystems; reactions are grouped by the subsystem or pathway that their identifiers have in BiGG, VMH, KEGG or MetaCyc, so a group may be only a fragment of its pathway.

Pantothenate and CoA biosynthesis
- 2-Dehydropantoate <-> 3-Methyl-2-oxobutanoate + Formaldehyde in the cytosol. 2-dehydropantoate formaldehyde-lyase (3-methyl-2-oxobutanoate-forming) (EC 2.1.2.11, 4.1.2.12), no gene assigned.

Benzoate degradation
- CoA + 3-Oxoadipyl-CoA -> Acetyl-CoA + Succinyl-CoA in the cytosol. 3-oxoadipyl-CoA thiolase (EC 2.3.1.16, 2.3.1.174), no gene assigned.
- 4-Carboxymuconolactone + H+ -> 5-Oxo-4,5-dihydrofuran-2-acetate + CO2 in the cytosol. 4 carboxymuconolactone decarboxylase (EC 4.1.1.44), encoded by k141_30_20.

Carbohydrate Metabolism
- Acetate + ATP -> Acetyl adenylate + Diphosphate in the cytosol. Acetate CoA ligase AMP-forming, no gene assigned.
- Acetyl adenylate + CoA <-> Acetyl-CoA + AMP in the cytosol. Acetyl adenylate CoA ligase AMP-forming, no gene assigned.

Aminosugars metabolism
- N-Acetyl-D-glucosamine 6-phosphate <-> N-Acetyl-D-glucosamine 1-phosphate in the cytosol. Phosphoacetylglucosamine mutase (EC 5.4.2.3), encoded by k141_1_5.

Riboflavin metabolism
- FMN C17H19N4O9P + H2O -> Phosphate + Riboflavin C17H20N4O6 in the cytosol. Acid phosphatase (FMN) (EC 3.1.3.102, 3.1.3.2), encoded by k141_14_185 or k141_22_27.
- 2 5 Diamino 6 hydroxy 4 5 phosphoribosylamino pyrimidine + H2O + H+ -> 5-Amino-6-(5'-phosphoribosylamino)uracil + Ammonium in the cytosol. Diaminohydroxyphosphoribosylaminopyrimidine deaminase, encoded by k141_14_157.

Selenoamino acid metabolism
- O-Acetyl-L-serine + Selenide -> Acetate + Selenocysteine in the cytosol. O3-Acetyl-L-serine acetate-lyase (adding hydrogen sulfide), cytosol (EC 2.5.1.47), encoded by k141_14_68.
- NADPH + Selenocysteine -> L-Alanine + NADP+ + Selenide in the cytosol. Selenocysteine lyase (nadph), encoded by k141_9_103.

Nucleotides
- DAMP + DATP <-> 2 DADP in the cytosol. Adenylate kinase (d form), encoded by k141_14_233.
- ADPglucose + H2O -> AMP + D-Glucose 1-phosphate + 2 H+ in the cytosol. ADPglucose diphosphatase (EC 3.6.1.13, 3.6.1.21, 3.6.1.9), encoded by k141_9_195.

Amino acid metabolism: Cysteine and Methionine metabolism
- O Acetyl L homoserine + Hydrogen sulfide -> Acetate + L-Homocysteine + H+ in the cytosol. O-aceytlhomoserine thiol lyase, encoded by k141_14_154 or k141_21_69.

IMP Biosynthesis
- 5-amino-1-(5-phospho-D-ribosyl)imidazole + CO2 <-> 5-amino-1-(5-phospho-D-ribosyl)imidazole-4-carboxylate + H+ in the cytosol. Phosphoribosylaminoimidazole carboxylase (EC 4.1.1.21), encoded by k141_14_40 or k141_14_41 or (k141_14_40 and k141_14_41).

Stickland Reaction
- (S)-3-Methyl-2-oxopentanoate + L-Glutamate <-> 2-Oxoglutarate + L-Isoleucine in the cytosol. Branched-chain-amino-acid transaminase, encoded by k141_19_84 or k141_9_70.
- 2-Oxoglutarate + D-Alanine <-> D-Glutamate + Pyruvate in the cytosol. D-alanine transaminase (EC 2.6.1.21), encoded by k141_32_93.

Glycerolipid metabolism
- D-Glyceraldehyde + H+ + NADPH <-> Glycerol + NADP+ in the cytosol. Alcohol dehydrogenase  glycerol  NADP (EC 1.1.1.2, 1.1.1.21, 1.1.1.372, 1.1.1.72), encoded by k141_14_172 or k141_14_256 or k141_25_199 or k141_30_1 or k141_32_17.
- ATP + Dihydroxyacetone -> ADP + Dihydroxyacetone phosphate + H+ in the cytosol. Dihydroxyacetone kinase (EC 2.7.1.29), encoded by k141_23_33.

Other Amino Acid Metabolism
- Acetamide + H2O -> Acetate + Ammonium in the cytosol. Amidase (EC 3.5.1.4), encoded by k141_32_71.
- Choline + NAD+ -> Betaine aldehyde + H+ + NADH in the cytosol. Choline dehydrogenase (EC 1.1.1.1), encoded by k141_14_172 or k141_14_256.

Phenylalanine, tyrosine and tryptophan biosynthesis
- Chorismate + Ammonium -> Anthranilate + H2O + H+ + Pyruvate in the cytosol. Anthranilate synthase 2 (EC 4.1.3.27), encoded by k141_19_47 or k141_9_23 or (k141_19_47 and k141_9_23).

Cofactor and Prosthetic Group Biosynthesis, Pantothenate and CoA Biosynthesis
- ATP + H+ + Pantetheine 4'-phosphate -> Dephospho-CoA + Diphosphate in the cytosol. ATP:pantetheine-4'-phosphate adenylyltransferase (EC 2.7.7.3), encoded by k141_11_72.

Alanine, aspartate and glutamate metabolism
- L-Aspartate + H+ -> L-Alanine + CO2 in the cytosol. Aspartate 4-decarboxylase (EC 4.1.1.12), encoded by k141_36_34.

Nicotinate and nicotinamide metabolism
- L-Aspartate + NAD+ -> 2 H+ + Iminoaspartate + NADH in the cytosol. L-aspartate oxidase (EC 1.4.1.21), no gene assigned.
- H+ + Nicotinate + 5-Phospho-alpha-D-ribose 1-diphosphate <-> Nicotinate D-ribonucleotide + Diphosphate in the cytosol. NAPRTase (rev) (EC 2.4.2.11), encoded by k141_11_74.

Cell Envelope Biosynthesis, Cellulose Metabolism
- Cellobiose + H2O -> 2 D-Glucose in the periplasm. Beta glucosidase  periplasmic, encoded by k141_36_10.

Cellulose Metabolism
- Cellobiose + Phosphate <-> D-Glucose 1-phosphate + D-Glucose in the cytosol. Cellobiose phosphorylase (EC 2.4.1.20), encoded by k141_14_132.

Carbon metabolism
- Carbon monoxide + 2 Oxidized ferredoxin + H2O <-> CO2 + 2 Reduced ferredoxin + 2 H+ in the cytosol. MNXR26399, no gene assigned.

Heavy Metal Tolerance
- Copper [cytosol] + H+ [periplasm] + Potassium [periplasm] -> Copper [periplasm] + H+ [cytosol] + Potassium [cytosol]. Copper  Cu2  transport out via proton antiport  periplasm, encoded by k141_25_150.

One carbon pool by folate
- 7,8-Dihydrofolate + H+ + NADH -> NAD+ + 5,6,7,8-Tetrahydrofolate in the cytosol. Dihydrofolate reductase (NAD+) (EC 1.5.1.3), encoded by k141_14_187.
- S Aminomethyldihydrolipoylprotein CH6NS2X + 5,6,7,8-Tetrahydrofolate -> Dihydrolipolprotein H2S2X + 5,10-Methylenetetrahydrofolate + Ammonium in the cytosol. Glycine cleavage complex (EC 2.1.2.10), encoded by k141_15_16.

Alternate Carbon, Ascorbate and Aldarate Metabolism
- 2,5-diketo-D-gluconate + H+ + NADPH -> 2-Dehydro-D-gluconate + NADP+ in the cytosol. 2 5 diketo D gluconate reductase, encoded by k141_25_199.
- D-Glucuronate + H2O + NAD+ <-> D-Glucarate + 2 H+ + NADH in the cytosol. Glucoronate dehydrogenase, no gene assigned.

Alternate Carbon and Nitrogen source, D Amino acids Metabolism
- L-Methionine <-> D-Methionine in the cytosol. Methionine racemase, no gene assigned.

NAD Metabolism
- Deamino-NAD+ + H2O -> AMP + 2 H+ + Nicotinate D-ribonucleotide in the cytosol. Deamino-NAD+ nucleotidohydrolase (EC 3.6.1.22, 3.6.1.9), encoded by k141_15_14.
- ATP + Deamino-NAD+ + L-Glutamine + H2O -> AMP + L-Glutamate + H+ + NAD+ + Diphosphate in the cytosol. Nicotinate-mononucleotide adenylyltransferase (EC 6.3.5.1), encoded by k141_22_25.

Pyrimidine catabolism
- 5,6-dihydrouracil + NADP+ <-> H+ + NADPH + Uracil in the cytosol. Dihydrouracil dehydrogenase (NADP) (EC 1.3.1.2), encoded by k141_9_49 or (k141_19_66 and k141_9_49).

Methionine Salvage
- 2,3-diketo-5-methylthio-1-phosphopentane + H2O -> 1,2-Dihydroxy-5-(methylthio)pent-1-en-3-one + Phosphate in the cytosol. Enolase-phosphatase E1 (EC 3.1.3.77), no gene assigned.

Fatty Acid Degradation
- ATP + CoA + Tetradecanoate (n-C14:0) -> AMP + Diphosphate + Tetradecanoyl-CoA (n-C14:0CoA) in the cytosol. Fatty acid  CoA ligase  tetradecanoate, encoded by k141_32_29 or k141_9_33 or k141_9_38 or k141_9_92.
- (R)-3-Hydroxybutyryl-CoA + H2O -> (R)-3-Hydroxybutanoate + CoA + H+ in the cytosol. R hydroxy acyl CoA thioesterase  C40, encoded by k141_14_161.

Methane metabolism
- Formate + NAD+ -> CO2 + NADH in the cytosol. Formate dehydrogenase (EC 1.2.1.2), encoded by k141_14_268.

Cholesterol metabolism
- Farnesyl diphosphate + Isopentenyl diphosphate -> Geranylgeranyl diphosphate + Diphosphate in the cytosol. Farnesyltranstransferase (EC 2.5.1.29), encoded by k141_25_211 or k141_25_49.

Energy Production and Conversion
- Glyceraldehyde 3-phosphate + NAD+ + Phosphate -> 3-Phospho-D-glyceroyl phosphate + NADH + H+ in the cytosol. Glyceraldehyde-3-phosphate dehydrogenase, encoded by k141_25_114.
- ATP + D-Ribulose -> ADP + D-Ribulose 5-phosphate + H+ in the cytosol. D-ribulokinase (reversible), no gene assigned.

Lysine degradation
- Glutaryl-CoA mitochondria <-> Crotonoyl-CoA + CO2 + H+ in the cytosol. GCDH, no gene assigned.

Glucan Metabolism
- Beta-1,3/1,4-glucan (Barley, n=4, Glc beta1->3,4 Glc) + 3 H2O -> 4 D-Glucose in the cytosol. Glucan hydrolysis by beta-1,4- and beta-1,3 glucosidase, encoded by k141_36_10 or k141_36_4.
- Beta-1,3/1,4-glucan (Barley, n=6, Glc beta1->3,4 Glc) + 5 H2O -> 6 D-Glucose in the cytosol. Glucan hydrolysis by beta-1,4- and beta-1,3 glucosidase, encoded by k141_36_10 or k141_36_4.

Putative Transporters
- 4-Aminobutanoate [cytosol] + L-Glutamate [extracellular space] <-> 4-Aminobutanoate [extracellular space] + L-Glutamate [cytosol]. 4-aminobutyrate/glutamate antiport, encoded by k141_1_3.

Sulfite metabolism
- Mercaptopyruvate + Sulfite -> Pyruvate + Thiosulfate in the cytosol. 3-Mercaptopyruvate:Cyanide Sulfurtransferase, no gene assigned.

Citrate cycle (TCA cycle)
- Isocitrate + NAD+ <-> 2-Oxoglutarate + CO2 + NADH in the cytosol. Isocitrate dehydrogenase (NAD) (EC 1.1.1.286, 1.1.1.41), encoded by k141_15_21.

Lipids
- Acetyl-CoA + 17 H+ + 6 Malonyl CoA + 12 NADPH -> 6 CO2 + 7 CoA + 5 H2O + 12 NADP+ + Tetradecanoate (n-C14:0) in the cytosol. B-ketoacyl synthetase (n-C14:0) (EC 2.3.1.41), encoded by k141_31_49.

Fatty acid elongation
- Acetyl-CoA + 20 H+ + 7 Malonyl CoA + 14 NADPH -> 7 CO2 + 8 CoA + 6 H2O + Hexadecanoate (n-C16:0) + 14 NADP+ in the cytosol. B-ketoacyl synthetase (palmitate, n-C16:0) (EC 2.3.1.41, 2.3.1.85), encoded by k141_31_49.

L-alpha-aminoadipic acid (L-AAA) biosynthesis
- 2-Oxoglutarate + L-Lysine <-> L 2 Aminoadipate 6 semialdehyde + L-Glutamate in the cytosol. R00457, no gene assigned.

Laminarine Metabolism
- H2O + Laminaribiose -> 2 D-Glucose in the cytosol. Laminaribiase, encoded by k141_36_10 or k141_36_4.

Terpenoid backbone biosynthesis
- 2-C-methyl-D-erythritol 2,4-cyclodiphosphate + Reduced ferredoxin + H+ <-> Oxidized ferredoxin + 1-hydroxy-2-methyl-2-(E)-butenyl 4-diphosphate + H2O in the cytosol. MECDPDH4E, encoded by k141_25_214.
- 2-C-methyl-D-erythritol 2,4-cyclodiphosphate + NADPH -> 1-hydroxy-2-methyl-2-(E)-butenyl 4-diphosphate + H2O + NADP+ in the cytosol. 2C-methyl-D-erythritol 2,4 cyclodiphosphate dehydratase, encoded by k141_25_214.

Mannitol Metabolism
- D-Mannitol + NAD+ -> D-Fructose + H+ + NADH in the cytosol. Mannitol dehydrogenase (fructose) (EC 1.1.1.11, 1.1.1.67), no gene assigned.
- D-Mannitol + NAD+ <-> H+ + D-Mannose + NADH in the cytosol. Mannitol dehydrogenase (EC 1.1.1.255), no gene assigned.

Cofactor biosynthesis: Folate biosynthesis
- 2 H+ + 5,10-Methylenetetrahydrofolate + NADPH -> 5-Methyltetrahydrofolate + NADP+ in the cytosol. 5, 10 methylenetetrahydrofolate reductase NADPH (EC 1.5.1.20), encoded by k141_9_56.

Channel-type facilitator
- Nitrite [cytosol] <-> Nitrite [extracellular space]. Nitrite transport, extracellular, no gene assigned.
- Zinc [extracellular space] -> Zinc [cytosol]. Cation Diffusion Facilitator (Cdf) Tcdb:2.A.4.2.3, encoded by k141_30_8.

beta-Alanine metabolism
- L-Carnosine + H2O -> Beta-Alanine + L-Histidine in the cytosol. Nalpha-(beta-alanyl)-L-histidine hydrolase IR, encoded by k141_31_62.

Other
- H+ + Ammonia <-> Ammonium in the cytosol. Ammomnium proton dissociation, spontaneous (no gene).

NO3 transport
- Nitrate [extracellular space] <-> Nitrate [cytosol]. Nitrate transport, extracellular, no gene assigned.

Biomass and maintenance functions
- ATP + H2O -> ADP + H+ + Phosphate in the cytosol. Nucleoside-triphosphatase (ATP) (EC 3.6.1.15, 3.6.1.3, 3.6.1.5, 3.6.1.8, 3.6.3.1, 3.6.3.10, 3.6.3.11, 3.6.3.12, 3.6.3.14, 3.6.3.15, 3.6.3.16, 3.6.3.17, 3.6.3.18, 3.6.3.19, 3.6.3.2, 3.6.3.20, 3.6.3.21, 3.6.3.22, 3.6.3.23, 3.6.3.24, 3.6.3.25, 3.6.3.26, 3.6.3.27, 3.6.3.28, 3.6.3.29, 3.6.3.3, 3.6.3.30, 3.6.3.31, 3.6.3.32, 3.6.3.33, 3.6.3.34, 3.6.3.35, 3.6.3.36, 3.6.3.37, 3.6.3.38, 3.6.3.39, 3.6.3.4, 3.6.3.40, 3.6.3.41, 3.6.3.42, 3.6.3.43, 3.6.3.44, 3.6.3.46, 3.6.3.47, 3.6.3.48, 3.6.3.49, 3.6.3.5, 3.6.3.50, 3.6.3.51, 3.6.3.52, 3.6.3.53, 3.6.3.54, 3.6.3.6, 3.6.3.7, 3.6.3.8, 3.6.3.9, 3.6.4.1, 3.6.4.10, 3.6.4.11, 3.6.4.12, 3.6.4.13, 3.6.4.2, 3.6.4.3, 3.6.4.4, 3.6.4.5, 3.6.4.6, 3.6.4.7, 3.6.4.8, 3.6.4.9), encoded by k141_5_29.
- ATP + H2O -> ADP + H+ + Phosphate in the cytosol. ATP maintenance requirement (EC 3.6.1.15, 3.6.1.3, 3.6.1.5), no gene assigned.

Ubiquinone and other terpenoid-quinone biosynthesis
- All-trans-Heptaprenyl diphosphate + Isopentenyl diphosphate -> All-trans-Octaprenyl diphosphate + Diphosphate in the cytosol. R05611, no gene assigned.

ORN transport
- ATP [cytosol] + H2O [cytosol] + Ornithine [extracellular space] -> ADP [cytosol] + H+ [cytosol] + Ornithine [cytosol] + Phosphate [cytosol]. Ornithine transport via ABC system (EC 3.6.3.21), encoded by k141_14_50.

Vitamin B6 metabolism
- 2-Oxoglutarate + Pyridoxamine 5'-phosphate -> D-Glutamate + Pyridoxal 5'-phosphate in the cytosol. P52O, no gene assigned.

Aromatic Acid Breakdown
- Phenylacetic acid [extracellular space] <-> Phenylacetic acid [periplasm]. Phenylacetic acid transport via outer membrane porin, no gene assigned.

TCA cycle
- ATP + Bicarbonate + Pyruvate -> ADP + H+ + Oxaloacetate + Phosphate in the cytosol. Pyruvate carboxylase (EC 6.4.1.1), encoded by k141_11_100.
- Dihydrolipoamide + NAD+ -> H+ + Lipoamide + NADH in the cytosol. Pyruvate dehydrogenase (dihydrolipoamide dehydrogenase) reversible (EC 1.8.1.4), encoded by k141_31_60.

Phenylalanine metabolism
- H2O + O2 + Phenethylamine -> Hydrogen peroxide + Ammonium + Phenylacetaldehyde in the cytosol. Phenethylamine oxidase (EC 1.4.3.21, 1.4.3.22, 1.4.3.4, 1.4.3.6), no gene assigned.

Pyruvate metabolism/TCA Reactions
- Bicarbonate + Phosphoenolpyruvate -> Oxaloacetate + Phosphate in the cytosol. Phosphoenolpyruvate carboxylase, encoded by k141_19_34.

Calvin cycle/Pentose phosphate pathway
- D-Fructose 6-phosphate + Phosphate -> Acetyl phosphate + D-Erythrose 4-phosphate + H2O in the cytosol. Phosphoketolase (fructose-6-phosphate utilizing), encoded by k141_9_130.

Propanoate metabolism
- ATP + Bicarbonate + Propanoyl-CoA -> ADP + H+ + (S)-Methylmalonyl-CoA + Phosphate in the cytosol. Propionyl-CoA carboxylase (EC 6.4.1.3), encoded by k141_11_101 or (k141_11_100 and k141_11_101).

Inorganic polyphosphates metabolism
- 47 GDP + Polyphosphate 50 -> 47 GTP + Inorganic triphosphate in the cytosol. Polyphosphate utilization  GDP dependent, encoded by k141_3_29.
- 47 ATP + Inorganic triphosphate <-> 47 ADP + Polyphosphate 50 in the cytosol. Polyphosphate kinase  PolyP synthesis, encoded by k141_3_29.

CoA Biosynthesis
- D-4'-Phosphopantothenate + ATP + L-Cysteine -> N-((R)-4-Phosphopantothenoyl)-L-cysteine + AMP + H+ + Diphosphate in the cytosol. 4'-Phosphopantothenate:L-cysteine ligase (EC 6.3.2.5), encoded by k141_14_81.

Translation
- Alpha-D-Ribose 5-phosphate + Uracil -> H2O + Pseudouridine 5 phosphate in the cytosol. Pseudouridylate synthase, encoded by k141_14_85 or k141_25_173.

Raffinose Metabolism
- H2O + Raffinose -> D-Fructose + Melibiose in the cytosol. Raffinose hydrolyzing enzyme (EC 3.2.1.26), encoded by k141_25_207.

Alternate Carbon source
- H2O + Raffinose -> D-Fructose + Melibiose in the periplasm. Raffinose hydrolase (EC 3.2.1.26), encoded by k141_25_207.

Oxidoreduction of electron transfer metabolites
- H+ + NADPH + Succinyl-CoA <-> CoA + NADP+ + Succinic semialdehyde in the cytosol. Succinyl-coA reductase (NADPH) (EC 1.2.1.76), encoded by k141_14_256.

MAL transport
- L-Malate [cytosol] + Succinate [extracellular space] <-> L-Malate [extracellular space] + Succinate [cytosol]. SUCMALt, no gene assigned.

Phosphate and sulfur
- 3 H2O + Hydrogen sulfide + 3 NADP+ <-> 5 H+ + 3 NADPH + Sulfite in the cytosol. Sulfite reductase  NADPH2 (EC 1.8.1.2), no gene assigned.

Thiamin Biosynthesis
- L-Cysteine + 1-deoxy-D-xylulose + L-Tyrosine -> 4-Hydroxy-benzyl alcohol + 4-Methyl-5-(2-hydroxyethyl)-thiazole + CO2 + H2O + 2 H+ + Ammonium + Pyruvate in the cytosol. THZSN, encoded by k141_19_107.

Tryptophan metabolism
- 2-Oxoglutarate + L-Tryptophan <-> L-Glutamate + Indolepyruvate in the cytosol. Tryptophan transaminase (EC 2.6.1.27), encoded by k141_11_42 or k141_11_91 or k141_30_45 or k141_36_34.

Aminosugar metabolism
- H2O + UDP-N-acetyl-D-glucosamine <-> N-Acetyl-D-mannosamine + H+ + UDP in the cytosol. UDP-N-acetyl-D-glucosamine 2-epimerase (Hydrolysis) (EC 3.2.1.183, 5.1.3.14, 5.1.3.7), encoded by k141_14_135.
- UDP-N-acetyl-D-glucosamine <-> UDP-N-acetyl-D-galactosamine in the cytosol. UDP-N-acetylglucosamine 4-epimerase (EC 5.1.3.2, 5.1.3.7), encoded by k141_14_184.

Peptidoglycan Metabolism
- Undecaprenyl-diphospho-N-acetylmuramoyl-L-alanyl-gamma-D-glutamyl-L-lysyl-D-alanyl-D-alanine + UDP-N-acetyl-D-glucosamine -> H+ + Undecaprenyl-diphospho-N-acetylmuramoyl-(N-acetylglucosamine)-L-alanyl-gamma-D-glutamyl-L-lysyl-D-alanyl-D-alanine + UDP in the cytosol. UDP-N-acetylglucosamine-N-acetylmuramyl-(pentapeptide)pyrophosphoryl-undecaprenol N-acetylglucosamine transferase (EC 2.4.1.227), encoded by k141_25_135.

Coenzymes and prosthetic groups
- 5-amino-1-(5-phospho-D-ribosyl)imidazole + H2O -> 4-Amino-5-hydroxymethyl-2-methylpyrimidine + Glycolaldehyde + 0.5 O2 + Phosphate in the cytosol. 4 amino 5 hydroxymethyl 2 methylpyrimidine synthetase, no gene assigned.